Urea cycle in Escherichia coli O113 H21 str CL 3
Subsystem of AGORA2 Escherichia coli O113 H21 str CL 3, a genome-scale metabolic model of Escherichia coli O113 H21 str CL 3, version 2.01. It holds 7 reactions and 10 genes.

1. N-acetylglutamate synthase (ACGS), EC 2.3.1.1
   Acetyl-CoA + L-glutamate -> N-acetyl-L-glutamate(2-) + CoA + H+  (cytosol)
   Genes: 1078029.12.2340_1.peg

2. Acetylornithine deacetylase, reversible (ACODAr), EC 3.5.1.14, 3.5.1.16
   N(2)-acetyl-L-ornithine + H2O <-> Acetate + Ornithine  (cytosol)
   Genes: 1078029.12.21_8.peg or 1078029.12.2183_14.peg or 1078029.12.2799_14.peg or 1078029.12.3126_10.peg

3. ornithine carbamoyltransferase (OCBT), EC 2.1.3.3
   Carbamoyl phosphate + Ornithine <-> L-citrulline + H+ + phosphate  (cytosol)
   Genes: 1078029.12.4602_21.peg

4. Ornithine Decarboxylase (ORNDC), EC 4.1.1.17
   H+ + Ornithine -> CO2 + Putrescine  (cytosol)
   Genes: KEM_RS0118530 or KEM_RS0112580

5. Spermidine Synthase (SPMS), EC 2.5.1.16
   S-Adenosylmethioninamine + Putrescine -> 5-Methylthioadenosine + H+ + Spermidine  (cytosol)
   Genes: KEM_RS0112790

6. N-acetyl-g-glutamyl-phosphate reductase (AGPR), EC 1.2.1.38
   2-acetamido-5-oxopentanoate + NADP+ + phosphate <-> N-acetyl-L-gamma-glutamyl phosphate(3-) + H+ + NADPH  (cytosol)
   Genes: 1078029.12.1824.peg

7. L-Glutamate 5-Semialdehyde Dehydratase (Spontaneous) (G5SADs)
   L-Glutamate 5-semialdehyde -> 1-Pyrroline-5-carboxylate + H2O + H+  (cytosol)

Genes: 1078029.12.2340_1.peg, 1078029.12.21_8.peg, 1078029.12.2183_14.peg, 1078029.12.2799_14.peg, 1078029.12.3126_10.peg, 1078029.12.1824.peg, 1078029.12.4602_21.peg, KEM_RS0118530, KEM_RS0112580, KEM_RS0112790